Xylene degradation in Salmonella enterica subsp. enterica serovar Typhi str. Ty21a
Subsystem of Path2Models BMID000000142833, a genome-scale metabolic model of Salmonella enterica subsp. enterica serovar Typhi str. Ty21a. It holds 3 reactions and 2 genes.
The model assigns no subsystems; reactions are grouped by the KEGG pathway of their KEGG reaction, so a group may be only a fragment of its pathway. Arrows are two-way because the pipeline did not curate directions.

- H(+) + NADH(2-) + acetyl-CoA(4-) <=> CoA + acetaldehyde + NAD(+) in the intracellular. acetaldehyde:NAD+ oxidoreductase (CoA-acetylating) (EC 1.2.1.10), encoded by MetaCyc_GH9O_1491_MONOMER.
- 2-Hydroxy-cis-hex-2,4-dienoate + H2O <=> 4-hydroxy-2-oxohexanoate in the intracellular. R05297 (EC 4.2.1.132, 4.2.1.80), encoded by MetaCyc_GH9O_2444_MONOMER.
- pyruvate + propanal <=> 4-hydroxy-2-oxohexanoate in the intracellular. R05298 (EC 4.1.3.-, 4.1.3.39), no gene assigned.